D-Glutamine and D-glutamate metabolism in Gardnerella vaginalis 315-A
Subsystem of 879307.3 (emmamglass/bacterialvaginosis_interactions), a genome-scale metabolic model of Gardnerella vaginalis 315-A. It holds 3 reactions and 5 genes.
The model file names no subsystems; reactions are grouped by the subsystem or pathway that their identifiers have in BiGG, VMH, KEGG or MetaCyc, so a group may be only a fragment of its pathway.
Identifiers like ndk:I601_2734 are KEGG genes, often of other species, which seem to stand in for this genome's matching genes.

1. UDP-N-acetylmuramate:L-alanine ligase (ADP-forming) (rxn02286_c), EC 6.3.2.8
   UDP-MurNAc + ATP + L-Alanine → UDP-N-acetylmuramoyl-L-alanine + ADP + Phosphate + H+  (cytosol)
   Genes: ndk:I601_2734 or gvg:HMPREF0421_20475

2. UDP-N-acetylmuramoyl-L-alanine:D-glutamate ligase(ADP-forming) (rxn02008_c), EC 6.3.2.9
   D-Glutamate + UDP-N-acetylmuramoyl-L-alanine + ATP → UDP-N-acetylmuramoyl-L-alanyl-D-glutamate + ADP + Phosphate + H+  (cytosol)
   Genes: teh:GKE56_06805 or gvg:HMPREF0421_20472

3. Glutamate Racemase (rxn00193_c), EC 5.1.1.3
   L-Glutamate ⇌ D-Glutamate  (cytosol)
   Genes: gvg:HMPREF0421_20490